Glycine, serine and threonine metabolism - Bradyrhizobium brasilense 5G1B
KEGG pathway baut00260
Organism: Bradyrhizobium brasilense 5G1B (Prokaryotes > Bacteria > Alphaproteobacteria > Bradyrhizobium)
Derived from the reference map by orthology, which does not show that the pathway is active here.
Class: Metabolism > Amino acid metabolism

Serine is derived from 3-phospho-D-glycerate, an intermediate of glycolysis, and glycine is derived from serine. Threonine is an essential amino acid, which animals cannot synthesize. In bacteria and plants, threonine is derived from aspartate.

Threonine biosynthesis, aspartate => homoserine => threonine (module M00018, complete in this genome)
(1) L-Aspartate => 4-Phospho-L-aspartate. ATP + L-Aspartate <=> ADP + 4-Phospho-L-aspartate (R00480, EC 2.7.2.4). Catalysed by aspartate kinase: QA635_17640, QA635_40775.
(2) 4-Phospho-L-aspartate => L-Aspartate 4-semialdehyde. L-Aspartate 4-semialdehyde + Orthophosphate + NADP+ <=> 4-Phospho-L-aspartate + NADPH + H+ (R02291, EC 1.2.1.11). Catalysed by aspartate-semialdehyde dehydrogenase: QA635_01915, QA635_22690.
(3) L-Aspartate 4-semialdehyde <=> L-Homoserine. L-Homoserine + NAD+ <=> L-Aspartate 4-semialdehyde + NADH + H+ (R01773, EC 1.1.1.3). Catalysed by homoserine dehydrogenase: QA635_23275. Alternatively: L-Homoserine + NADP+ <=> L-Aspartate 4-semialdehyde + NADPH + H+ (R01775, EC 1.1.1.3). Catalysed by homoserine dehydrogenase: QA635_23275.
(4) L-Homoserine => O-Phospho-L-homoserine. ATP + L-Homoserine <=> ADP + O-Phospho-L-homoserine (R01771, EC 2.7.1.39). Catalysed by homoserine kinase type II: QA635_37680.
(5) O-Phospho-L-homoserine => L-Threonine. O-Phospho-L-homoserine + H2O <=> L-Threonine + Orthophosphate (R01466, EC 4.2.3.1). Catalysed by threonine synthase: QA635_02430, thrC (QA635_05005), QA635_21480.

Ectoine biosynthesis, aspartate => ectoine (module M00033, complete in this genome)
(1) L-Aspartate => 4-Phospho-L-aspartate. Reaction R00480 (QA635_17640, QA635_40775), as in step 1 of module M00018.
(2) 4-Phospho-L-aspartate => L-Aspartate 4-semialdehyde. Reaction R02291 (QA635_01915, QA635_22690), as in step 2 of module M00018.
(3) L-Aspartate 4-semialdehyde => L-2,4-Diaminobutanoate. L-Glutamate + L-Aspartate 4-semialdehyde <=> 2-Oxoglutarate + L-2,4-Diaminobutanoate (R06977, EC 2.6.1.76). Catalysed by diaminobutyrate-2-oxoglutarate transaminase: ectB (QA635_05225), ectB (QA635_33605), QA635_33955; L-2,4-diaminobutyrate transaminase: QA635_33715.
(4) L-2,4-Diaminobutanoate => N(gamma)-Acetyldiaminobutyrate. L-2,4-Diaminobutanoate + Acetyl-CoA <=> N(gamma)-Acetyldiaminobutyrate + CoA (R06978, EC 2.3.1.178). Catalysed by L-2,4-diaminobutyric acid acetyltransferase: ectA (QA635_05230).
(5) N(gamma)-Acetyldiaminobutyrate => Ectoine. N(gamma)-Acetyldiaminobutyrate <=> H2O + Ectoine (R06979, EC 4.2.1.108). Catalysed by L-ectoine synthase: QA635_05220.

Serine biosynthesis, glycerate-3P => serine (module M00020, complete in this genome)
(1) 3-Phospho-D-glycerate <=> 3-Phosphonooxypyruvate. 3-Phospho-D-glycerate + NAD+ <=> 3-Phosphonooxypyruvate + NADH + H+ (R01513, EC 1.1.1.95). Catalysed by D-3-phosphoglycerate dehydrogenase / 2-oxoglutarate reductase: serA (QA635_07065), QA635_07165, QA635_10130, QA635_12225, QA635_13695, QA635_22275, QA635_27330, QA635_28935, serA (QA635_31360).
(2) 3-Phosphonooxypyruvate <=> O-Phospho-L-serine. O-Phospho-L-serine + 2-Oxoglutarate <=> 3-Phosphonooxypyruvate + L-Glutamate (R04173, EC 2.6.1.52). Catalysed by phosphoserine aminotransferase: QA635_07060.
(3) O-Phospho-L-serine => L-Serine. O-Phospho-L-serine + H2O <=> L-Serine + Orthophosphate (R00582, EC 3.1.3.3). Catalysed by phosphoserine phosphatase: serB (QA635_13845).

Glycine cleavage system (module M00621, complete in this genome)
(1) Glycine + Lipoylprotein <=> [Protein]-S8-aminomethyldihydrolipoyllysine + CO2 (R03425, EC 1.4.4.2). Catalysed by glycine cleavage system P protein (glycine dehydrogenase): gcvP (QA635_16665).
(2) [Protein]-S8-aminomethyldihydrolipoyllysine + Tetrahydrofolate <=> Dihydrolipoylprotein + 5,10-Methylenetetrahydrofolate + Ammonia (R04125, EC 2.1.2.10). Catalysed by glycine cleavage system T protein (aminomethyltransferase): gcvT (QA635_16675).
(3) Dihydrolipoylprotein => Lipoylprotein. Dihydrolipoylprotein + NAD+ <=> Lipoylprotein + NADH + H+ (R03815, EC 1.8.1.4). Catalysed by dihydrolipoyl dehydrogenase: lpdA (QA635_02175), lpdA (QA635_21475).
(4) From the substrate of step 2: Glycine + Tetrahydrofolate => Ammonia + 5,10-Methylenetetrahydrofolate. Glycine + Tetrahydrofolate + NAD+ <=> 5,10-Methylenetetrahydrofolate + Ammonia + CO2 + NADH + H+ (R01221, EC 1.4.1.27). Catalysed by glycine cleavage system P protein (glycine dehydrogenase): gcvP; dihydrolipoyl dehydrogenase: lpdA; glycine cleavage system T protein (aminomethyltransferase): gcvT; glycine cleavage system H protein: gcvH (QA635_16670).

Further reactions
- Glycine <=> L-Serine. 5,10-Methylenetetrahydrofolate + Glycine + H2O <=> Tetrahydrofolate + L-Serine (R00945, EC 2.1.2.1). Catalysed by glycine hydroxymethyltransferase: glyA (QA635_20390), glyA (QA635_21280).
- L-Serine => Pyruvate. L-Serine <=> Pyruvate + Ammonia (R00220, EC 4.3.1.19). Catalysed by threonine dehydratase: ilvA (QA635_12170), QA635_13860, QA635_15965, QA635_41425.
- L-Aspartate 4-semialdehyde => L-Aspartate. L-Aspartate 4-semialdehyde + NAD+ + H2O <=> L-Aspartate + NADH + H+ (R09805, EC 1.2.1.-). Catalysed by aspartate-semialdehyde dehydrogenase: QA635_33720.
- Ectoine => 5-Hydroxyectoine. Ectoine + 2-Oxoglutarate + Oxygen <=> 5-Hydroxyectoine + Succinate + CO2 (R08050, EC 1.14.11.55). Catalysed by ectoine hydroxylase: thpD (QA635_05215).
- L-Threonine <=> Glycine. L-Threonine <=> Glycine + Acetaldehyde (R00751, EC 4.1.2.48). Catalysed by threonine aldolase: QA635_16955, QA635_33330.
- Glycine <=> L-2-Amino-3-oxobutanoic acid. Acetyl-CoA + Glycine <=> CoA + L-2-Amino-3-oxobutanoic acid (R00371, EC 2.3.1.29). Catalysed by glycine C-acetyltransferase: QA635_33545.
- Aminoacetone => Methylglyoxal. Aminoacetone + H2O + Oxygen <=> Methylglyoxal + Ammonia + Hydrogen peroxide (R02529, EC 1.4.3.21, 1.4.3.4). Catalysed by monoamine oxidase: QA635_01620, QA635_31075; primary-amine oxidase: QA635_26725.
- Glycine <=> Glyoxylate. Glycine + 2-Oxoglutarate <=> Glyoxylate + L-Glutamate (R00372, EC 2.6.1.44). Catalysed by alanine-glyoxylate transaminase / serine-glyoxylate transaminase / serine-pyruvate transaminase: QA635_02555, QA635_15390, QA635_15400.
- Glycine => 5-Aminolevulinate. Succinyl-CoA + Glycine <=> 5-Aminolevulinate + CoA + CO2 (R00830, EC 2.3.1.37). Catalysed by 5-aminolevulinate synthase: hemA (QA635_05085).
- Glycine <=> L-Allothreonine. L-Allothreonine <=> Glycine + Acetaldehyde (R06171, EC 4.1.2.48). Catalysed by threonine aldolase: QA635_16955, QA635_33330.
- L-Threonine => 2-Oxobutanoate. L-Threonine <=> 2-Oxobutanoate + Ammonia (R00996, EC 4.3.1.19). Catalysed by threonine dehydratase: ilvA, QA635_13860, QA635_15965, QA635_41425.
- L-Serine <=> Hydroxypyruvate. L-Serine + Pyruvate <=> Hydroxypyruvate + L-Alanine (R00585, EC 2.6.1.51). Catalysed by alanine-glyoxylate transaminase / serine-glyoxylate transaminase / serine-pyruvate transaminase: QA635_02555, QA635_15390, QA635_15400.
- L-Serine <=> Glycine. L-Serine + Glyoxylate <=> Hydroxypyruvate + Glycine (R00588, EC 2.6.1.45). Catalysed by alanine-glyoxylate transaminase / serine-glyoxylate transaminase / serine-pyruvate transaminase: QA635_02555, QA635_15390, QA635_15400.
- L-Serine => Phosphatidylserine. CDP-diacylglycerol + L-Serine <=> CMP + Phosphatidylserine (R01800, EC 2.7.8.8). Catalysed by CDP-diacylglycerol---serine O-phosphatidyltransferase: QA635_04360, pssA (QA635_25810), QA635_32665.
- L-Serine => L-Tryptophan. L-Serine + Indoleglycerol phosphate <=> L-Tryptophan + D-Glyceraldehyde 3-phosphate + H2O (R02722, EC 4.2.1.20). Catalysed by tryptophan synthase alpha chain: trpA (QA635_00440); tryptophan synthase beta chain: trpB (QA635_00445).
- D-Glycerate <=> Hydroxypyruvate. D-Glycerate + NAD+ <=> Hydroxypyruvate + NADH + H+ (R01388, EC 1.1.1.81). Catalysed by glyoxylate/hydroxypyruvate reductase: QA635_37270.
- D-Glycerate <=> Hydroxypyruvate. D-Glycerate + NADP+ <=> Hydroxypyruvate + NADPH + H+ (R01392, EC 1.1.1.79, 1.1.1.81). Catalysed by glyoxylate/hydroxypyruvate reductase: QA635_37270.
- D-Glycerate => 2-Phospho-D-glycerate. D-Glycerate + ATP <=> 2-Phospho-D-glycerate + ADP (R08572, EC 2.7.1.165). Catalysed by glycerate 2-kinase: QA635_26515, QA635_39330.
- 2-Phospho-D-glycerate <=> 3-Phospho-D-glycerate (R01518, EC 5.4.2.11). Catalysed by 2,3-bisphosphoglycerate-dependent phosphoglycerate mutase: QA635_00820.

Modules complete in this genome
- Serine biosynthesis, glycerate-3P => serine (M00020)
- Ectoine biosynthesis, aspartate => ectoine (M00033)
- Threonine biosynthesis, aspartate => homoserine => threonine (M00018)
- Glycine cleavage system (M00621)
